Astrocyte with PAP GSMM (SchroederLabWSU/ecMMU1868-TPS): Propanoate metabolism
Organism: Mus musculus
81 reactions and 40 genes.

reaction | equation | compartment | EC | gene rule | PMID
AACOAT: Acetoacetyl-CoA:acetate CoA-transferase | Acetoacetate + ATP + CoA + 1.95501 prot_Q8K3J7 -> Acetoacetyl Coenzyme A + AMP + Diphosphate | cytoplasm | 6.2.1.16 | Aacs | -
ACCOAL: Acetate-CoA ligase (ADP-forming) | ATP + CoA + Propionate + 0.473212 prot_Q8C141 -> ADP + Orthophosphate + Propanoyl Coenzyme A | cytoplasm | 6.2.1.13 | Acss2 | -
MCITS: 2-methylcitrate synthase | H2O + Oxaloacetate + Propanoyl Coenzyme A + 0.915963 prot_standard -> 2-Methylcitrate + CoA + H+ | cytoplasm | 2.3.3.5 | - | -
ACCOALm_EXP_1: Acetate-CoA ligase (AMP-forming) | ATP [mitochondrion] + CoA [mitochondrion] + Propionate [mitochondrion] + 0.447882 prot_Q3TZ45 [cytoplasm] -> AMP [mitochondrion] + Propanoyl Coenzyme A [mitochondrion] + Diphosphate [mitochondrion] | several | 6.2.1.17 | Acss1 | -
2M3OVCOAm: Formation of 2-Methyl-3-Oxo-Valeryl Coa | 2 Propanoyl Coenzyme A [mitochondrion] + 0.0138278 prot_Q3TQP7 [cytoplasm] -> 2-Methyl-3-Oxo-Valeryl Coenzyme A [mitochondrion] + CoA [mitochondrion] | several | - | Acat1 | -
2M3OVACm: Formation of 2-Methyl-3-Oxo-Valerate | 2-Methyl-3-Oxo-Valeryl Coenzyme A [mitochondrion] + H2O [mitochondrion] + 0.915963 prot_standard [cytoplasm] -> 2-Methyl-3-Oxo-Valerate [mitochondrion] + CoA [mitochondrion] + H+ [mitochondrion] | several | - | - | -
2M3OVCOAm_REV: Formation of 2-Methyl-3-Oxo-Valeryl Coa (reversible) | 2-Methyl-3-Oxo-Valeryl Coenzyme A [mitochondrion] + CoA [mitochondrion] + 0.0138278 prot_Q3TQP7 [cytoplasm] -> 2 Propanoyl Coenzyme A [mitochondrion] | several | - | Acat1 | -
OBDHm_REV: 2 Oxobutanoate dehydrogenase (reversible) | CO2 [mitochondrion] + NADH [mitochondrion] + Propanoyl Coenzyme A [mitochondrion] + 0.00341182 prot_A0A0U1RPK5 [cytoplasm] + 0.0168703 prot_Q3TIE8 [cytoplasm] + 0.0132493 prot_Q6P3A8 [cytoplasm] + 0.0164569 prot_Q7TND9 [cytoplasm] -> 2-Oxobutanoate [mitochondrion] + CoA [mitochondrion] + NAD+ [mitochondrion] | several | - | Bckdha and Bckdhb and Dld and Dbt | -
OBDHm: 2 Oxobutanoate dehydrogenase | 2-Oxobutanoate [mitochondrion] + CoA [mitochondrion] + NAD+ [mitochondrion] + 0.00341182 prot_A0A0U1RPK5 [cytoplasm] + 0.0168703 prot_Q3TIE8 [cytoplasm] + 0.0132493 prot_Q6P3A8 [cytoplasm] + 0.0164569 prot_Q7TND9 [cytoplasm] -> CO2 [mitochondrion] + NADH [mitochondrion] + Propanoyl Coenzyme A [mitochondrion] | several | - | Bckdha and Bckdhb and Dld and Dbt | -
ACCOALm_EXP_2: Acetate-CoA ligase (AMP-forming) | ATP [mitochondrion] + CoA [mitochondrion] + Propionate [mitochondrion] + 0.447072 prot_Q14DH7 [cytoplasm] -> AMP [mitochondrion] + Propanoyl Coenzyme A [mitochondrion] + Diphosphate [mitochondrion] | several | 6.2.1.17 | Acss3 | -
ACS2_EXP_1: Acetyl-CoA synthase (propionate) | ATP + CoA + Propionate + 0.473212 prot_Q8C141 -> AMP + Propanoyl Coenzyme A + Diphosphate | cytoplasm | 6.2.1.17 | Acss2 | -
ACS2_EXP_2: Acetyl-CoA synthase (propionate) | ATP + CoA + Propionate + 1.95501 prot_Q8K3J7 -> AMP + Propanoyl Coenzyme A + Diphosphate | cytoplasm | 6.2.1.17 | Aacs | -
ADCim: Acetoacetate decarboxylation (irreversible), mitochondrial | Acetoacetate [mitochondrion] + H+ [mitochondrion] + 0.915963 prot_standard [cytoplasm] -> Acetone [mitochondrion] + CO2 [mitochondrion] | several | 4.1.1.4 | - | -
r0365: 3-hydroxypropanoate:NAD+ oxidoreductase beta-Alanine metabolism / Propanoate metabolism EC:1.1.1.59 | 3-Hydroxypropionate [mitochondrion] + NAD+ [mitochondrion] + 0.915963 prot_standard [cytoplasm] -> H+ [mitochondrion] + 3-Oxopropanoate [mitochondrion] + NADH [mitochondrion] | several | 1.1.1.59 | - | -
MMSAD3m: Methylmalonate-semialdehyde dehydrogenase (acylating) | CoA [mitochondrion] + 3-Oxopropanoate [mitochondrion] + NAD+ [mitochondrion] + 1.7579 prot_A0A1Y7VJ32 [cytoplasm] -> Acetyl Coenzyme A [mitochondrion] + CO2 [mitochondrion] + NADH [mitochondrion] | several | 1.2.1.18, 1.2.1.27 | Aldh6a1 | -
2HBO_EXP_1: 2 HydroxybutyrateNAD oxidoreductase | 2-Hydroxybutyrate + NAD+ + 0.0422433 prot_Q8BVP2 -> 2-Oxobutanoate + H+ + NADH | cytoplasm | 1.1.1.27 | Ldhal6b | -
2HBO_REV_EXP_1: 2 HydroxybutyrateNAD oxidoreductase (reversible) | 2-Oxobutanoate + H+ + NADH + 0.0422433 prot_Q8BVP2 -> 2-Hydroxybutyrate + NAD+ | cytoplasm | 1.1.1.27 | Ldhal6b | -
2HBO_EXP_2: 2 HydroxybutyrateNAD oxidoreductase | 2-Hydroxybutyrate + NAD+ + 0.0252944 prot_D3YVR7 -> 2-Oxobutanoate + H+ + NADH | cytoplasm | 1.1.1.27 | Ldhc | -
2HBO_REV_EXP_2: 2 HydroxybutyrateNAD oxidoreductase (reversible) | 2-Oxobutanoate + H+ + NADH + 0.0252944 prot_D3YVR7 -> 2-Hydroxybutyrate + NAD+ | cytoplasm | 1.1.1.27 | Ldhc | -
2HBO_EXP_3: 2 HydroxybutyrateNAD oxidoreductase | 2-Hydroxybutyrate + NAD+ + 1.2013 prot_A0A140LHE8 -> 2-Oxobutanoate + H+ + NADH | cytoplasm | 1.1.1.27 | Uevld | -
2HBO_REV_EXP_3: 2 HydroxybutyrateNAD oxidoreductase (reversible) | 2-Oxobutanoate + H+ + NADH + 0.0975639 prot_A0A140LHE8 -> 2-Hydroxybutyrate + NAD+ | cytoplasm | 1.1.1.27 | Uevld | -
2HBO_EXP_4: 2 HydroxybutyrateNAD oxidoreductase | 2-Hydroxybutyrate + NAD+ + 0.0212487 prot_A0A0N4SVV8 + 0.0221931 prot_A0A1B0GQX5 -> 2-Oxobutanoate + H+ + NADH | cytoplasm | 1.1.1.27 | Ldhb and Ldha | -
2HBO_REV_EXP_4: 2 HydroxybutyrateNAD oxidoreductase (reversible) | 2-Oxobutanoate + H+ + NADH + 0.0212487 prot_A0A0N4SVV8 + 0.0221931 prot_A0A1B0GQX5 -> 2-Hydroxybutyrate + NAD+ | cytoplasm | 1.1.1.27 | Ldhb and Ldha | -
2HBO_EXP_5: 2 HydroxybutyrateNAD oxidoreductase | 2-Hydroxybutyrate + NAD+ + 0.0221931 prot_A0A1B0GQX5 -> 2-Oxobutanoate + H+ + NADH | cytoplasm | 1.1.1.27 | Ldha | -
2HBO_REV_EXP_5: 2 HydroxybutyrateNAD oxidoreductase (reversible) | 2-Oxobutanoate + H+ + NADH + 0.0221931 prot_A0A1B0GQX5 -> 2-Hydroxybutyrate + NAD+ | cytoplasm | 1.1.1.27 | Ldha | -
2HBO_EXP_6: 2 HydroxybutyrateNAD oxidoreductase | 2-Hydroxybutyrate + NAD+ + 0.0212487 prot_A0A0N4SVV8 -> 2-Oxobutanoate + H+ + NADH | cytoplasm | 1.1.1.27 | Ldhb | -
2HBO_REV_EXP_6: 2 HydroxybutyrateNAD oxidoreductase (reversible) | 2-Oxobutanoate + H+ + NADH + 0.0212487 prot_A0A0N4SVV8 -> 2-Hydroxybutyrate + NAD+ | cytoplasm | 1.1.1.27 | Ldhb | -
2M3HVACc: Formation of 2-Methyl-3-Hydroxy-Valerate | 2-Methyl-3-Oxo-Valerate + H+ + NADH + 0.915963 prot_standard -> 2-Methyl-3-Hydroxy-Valerate + NAD+ | cytoplasm | - | - | -
2M3HVACc_REV: Formation of 2-Methyl-3-Hydroxy-Valerate (reversible) | 2-Methyl-3-Hydroxy-Valerate + NAD+ + 0.915963 prot_standard -> 2-Methyl-3-Oxo-Valerate + H+ + NADH | cytoplasm | - | - | -
HMR_9803: 3-Oxopropionyl Coenzyme A:NAD+ Oxidoreductase | 2 H+ [mitochondrion] + Malonyl Coenzyme A [mitochondrion] + NADPH [mitochondrion] + 0.915963 prot_standard [cytoplasm] -> 3-Oxopropionyl Coenzyme A [mitochondrion] + H2O [mitochondrion] + NADP+ [mitochondrion] | several | - | - | -
HMR_9803_REV: 3-Oxopropionyl Coenzyme A:NAD+ Oxidoreductase (reversible) | 3-Oxopropionyl Coenzyme A [mitochondrion] + H2O [mitochondrion] + NADP+ [mitochondrion] + 0.915963 prot_standard [cytoplasm] -> 2 H+ [mitochondrion] + Malonyl Coenzyme A [mitochondrion] + NADPH [mitochondrion] | several | - | - | -
HMR_9804_REV_EXP_1: HMR 9804 (reversible) | 3-Oxopropionyl Coenzyme A [mitochondrion] + H+ [mitochondrion] + NADPH [mitochondrion] + 1.68569 prot_Q4FZG0 [cytoplasm] -> 3-Hydroxypropanoyl Coenzyme A [mitochondrion] + NADP+ [mitochondrion] | several | - | Hsd17b14 | -
HMR_9804_EXP_1: HMR 9804 | 3-Hydroxypropanoyl Coenzyme A [mitochondrion] + NADP+ [mitochondrion] + 8.24252 prot_Q4FZG0 [cytoplasm] -> 3-Oxopropionyl Coenzyme A [mitochondrion] + H+ [mitochondrion] + NADPH [mitochondrion] | several | - | Hsd17b14 | -
HMR_9804_REV_EXP_10: HMR 9804 (reversible) | 3-Oxopropionyl Coenzyme A [mitochondrion] + H+ [mitochondrion] + NADPH [mitochondrion] + 0.610709 prot_A0A0J9YTW3 [cytoplasm] -> 3-Hydroxypropanoyl Coenzyme A [mitochondrion] + NADP+ [mitochondrion] | several | - | Ctbp1 | -
HMR_9804_EXP_10: HMR 9804 | 3-Hydroxypropanoyl Coenzyme A [mitochondrion] + NADP+ [mitochondrion] + 1.19002 prot_A0A0J9YTW3 [cytoplasm] -> 3-Oxopropionyl Coenzyme A [mitochondrion] + H+ [mitochondrion] + NADPH [mitochondrion] | several | - | Ctbp1 | -
HMR_9804_REV_EXP_11: HMR 9804 (reversible) | 3-Oxopropionyl Coenzyme A [mitochondrion] + H+ [mitochondrion] + NADPH [mitochondrion] + 33.763 prot_Q8CEE7 [cytoplasm] -> 3-Hydroxypropanoyl Coenzyme A [mitochondrion] + NADP+ [mitochondrion] | several | - | Rdh13 | -
HMR_9804_EXP_11: HMR 9804 | 3-Hydroxypropanoyl Coenzyme A [mitochondrion] + NADP+ [mitochondrion] + 33.763 prot_Q8CEE7 [cytoplasm] -> 3-Oxopropionyl Coenzyme A [mitochondrion] + H+ [mitochondrion] + NADPH [mitochondrion] | several | - | Rdh13 | -
HMR_9804_REV_EXP_12: HMR 9804 (reversible) | 3-Oxopropionyl Coenzyme A [mitochondrion] + H+ [mitochondrion] + NADPH [mitochondrion] + 0.00556561 prot_G3UWD3 [cytoplasm] -> 3-Hydroxypropanoyl Coenzyme A [mitochondrion] + NADP+ [mitochondrion] | several | - | Bdh2 | -
HMR_9804_EXP_12: HMR 9804 | 3-Hydroxypropanoyl Coenzyme A [mitochondrion] + NADP+ [mitochondrion] + 0.00556561 prot_G3UWD3 [cytoplasm] -> 3-Oxopropionyl Coenzyme A [mitochondrion] + H+ [mitochondrion] + NADPH [mitochondrion] | several | - | Bdh2 | -
HMR_9804_REV_EXP_13: HMR 9804 (reversible) | 3-Oxopropionyl Coenzyme A [mitochondrion] + H+ [mitochondrion] + NADPH [mitochondrion] + 1.74997 prot_Q8K3P0 [cytoplasm] -> 3-Hydroxypropanoyl Coenzyme A [mitochondrion] + NADP+ [mitochondrion] | several | - | Sdr9c7 | -
HMR_9804_EXP_13: HMR 9804 | 3-Hydroxypropanoyl Coenzyme A [mitochondrion] + NADP+ [mitochondrion] + 1.9537 prot_Q8K3P0 [cytoplasm] -> 3-Oxopropionyl Coenzyme A [mitochondrion] + H+ [mitochondrion] + NADPH [mitochondrion] | several | - | Sdr9c7 | -
HMR_9804_REV_EXP_14: HMR 9804 (reversible) | 3-Oxopropionyl Coenzyme A [mitochondrion] + H+ [mitochondrion] + NADPH [mitochondrion] + 474.903 prot_Q7TQA3 [cytoplasm] -> 3-Hydroxypropanoyl Coenzyme A [mitochondrion] + NADP+ [mitochondrion] | several | - | Sdr16c5 | -
HMR_9804_EXP_14: HMR 9804 | 3-Hydroxypropanoyl Coenzyme A [mitochondrion] + NADP+ [mitochondrion] + 474.903 prot_Q7TQA3 [cytoplasm] -> 3-Oxopropionyl Coenzyme A [mitochondrion] + H+ [mitochondrion] + NADPH [mitochondrion] | several | - | Sdr16c5 | -
HMR_9804_REV_EXP_15: HMR 9804 (reversible) | 3-Oxopropionyl Coenzyme A [mitochondrion] + H+ [mitochondrion] + NADPH [mitochondrion] + 1.12049 prot_P51661 [cytoplasm] -> 3-Hydroxypropanoyl Coenzyme A [mitochondrion] + NADP+ [mitochondrion] | several | - | Hsd11b2 | -
HMR_9804_EXP_15: HMR 9804 | 3-Hydroxypropanoyl Coenzyme A [mitochondrion] + NADP+ [mitochondrion] + 1.96101 prot_P51661 [cytoplasm] -> 3-Oxopropionyl Coenzyme A [mitochondrion] + H+ [mitochondrion] + NADPH [mitochondrion] | several | - | Hsd11b2 | -
HMR_9804_REV_EXP_16: HMR 9804 (reversible) | 3-Oxopropionyl Coenzyme A + H+ + NADPH -> 3-Hydroxypropanoyl Coenzyme A + NADP+ | mitochondrion | - | Sdr42e2 | -
HMR_9804_EXP_16: HMR 9804 | 3-Hydroxypropanoyl Coenzyme A + NADP+ -> 3-Oxopropionyl Coenzyme A + H+ + NADPH | mitochondrion | - | Sdr42e2 | -
HMR_9804_REV_EXP_17: HMR 9804 (reversible) | 3-Oxopropionyl Coenzyme A [mitochondrion] + H+ [mitochondrion] + NADPH [mitochondrion] + 0.479935 prot_G3UXV3 [cytoplasm] -> 3-Hydroxypropanoyl Coenzyme A [mitochondrion] + NADP+ [mitochondrion] | several | - | Sdr42e1 | -
HMR_9804_EXP_17: HMR 9804 | 3-Hydroxypropanoyl Coenzyme A [mitochondrion] + NADP+ [mitochondrion] + 1.0319 prot_G3UXV3 [cytoplasm] -> 3-Oxopropionyl Coenzyme A [mitochondrion] + H+ [mitochondrion] + NADPH [mitochondrion] | several | - | Sdr42e1 | -
HMR_9804_REV_EXP_18: HMR 9804 (reversible) | 3-Oxopropionyl Coenzyme A [mitochondrion] + H+ [mitochondrion] + NADPH [mitochondrion] + 19.1493 prot_Q91WL8 [cytoplasm] -> 3-Hydroxypropanoyl Coenzyme A [mitochondrion] + NADP+ [mitochondrion] | several | - | Wwox | -
HMR_9804_EXP_18: HMR 9804 | 3-Hydroxypropanoyl Coenzyme A [mitochondrion] + NADP+ [mitochondrion] + 18.3029 prot_Q91WL8 [cytoplasm] -> 3-Oxopropionyl Coenzyme A [mitochondrion] + H+ [mitochondrion] + NADPH [mitochondrion] | several | - | Wwox | -
HMR_9804_REV_EXP_19: HMR 9804 (reversible) | 3-Oxopropionyl Coenzyme A [mitochondrion] + H+ [mitochondrion] + NADPH [mitochondrion] + 23.2071 prot_Q91WR5 [cytoplasm] -> 3-Hydroxypropanoyl Coenzyme A [mitochondrion] + NADP+ [mitochondrion] | several | - | Akr1c21 | -
HMR_9804_EXP_19: HMR 9804 | 3-Hydroxypropanoyl Coenzyme A [mitochondrion] + NADP+ [mitochondrion] + 20.1052 prot_Q91WR5 [cytoplasm] -> 3-Oxopropionyl Coenzyme A [mitochondrion] + H+ [mitochondrion] + NADPH [mitochondrion] | several | - | Akr1c21 | -
HMR_9804_REV_EXP_2: HMR 9804 (reversible) | 3-Oxopropionyl Coenzyme A [mitochondrion] + H+ [mitochondrion] + NADPH [mitochondrion] + 59.3856 prot_D3Z3X1 [cytoplasm] -> 3-Hydroxypropanoyl Coenzyme A [mitochondrion] + NADP+ [mitochondrion] | several | - | Hsd3b7 | -
HMR_9804_EXP_2: HMR 9804 | 3-Hydroxypropanoyl Coenzyme A [mitochondrion] + NADP+ [mitochondrion] + 59.3856 prot_D3Z3X1 [cytoplasm] -> 3-Oxopropionyl Coenzyme A [mitochondrion] + H+ [mitochondrion] + NADPH [mitochondrion] | several | - | Hsd3b7 | -
HMR_9804_REV_EXP_20: HMR 9804 (reversible) | 3-Oxopropionyl Coenzyme A [mitochondrion] + H+ [mitochondrion] + NADPH [mitochondrion] + 1.71196 prot_A0A0G2JDX2 [cytoplasm] -> 3-Hydroxypropanoyl Coenzyme A [mitochondrion] + NADP+ [mitochondrion] | several | - | Adh5 | -
HMR_9804_EXP_20: HMR 9804 | 3-Hydroxypropanoyl Coenzyme A [mitochondrion] + NADP+ [mitochondrion] + 4.61104 prot_A0A0G2JDX2 [cytoplasm] -> 3-Oxopropionyl Coenzyme A [mitochondrion] + H+ [mitochondrion] + NADPH [mitochondrion] | several | - | Adh5 | -
HMR_9804_REV_EXP_21: HMR 9804 (reversible) | 3-Oxopropionyl Coenzyme A [mitochondrion] + H+ [mitochondrion] + NADPH [mitochondrion] + 0.0701651 prot_P45377 [cytoplasm] -> 3-Hydroxypropanoyl Coenzyme A [mitochondrion] + NADP+ [mitochondrion] | several | - | Akr1b8 | -
HMR_9804_EXP_21: HMR 9804 | 3-Hydroxypropanoyl Coenzyme A [mitochondrion] + NADP+ [mitochondrion] + 0.0701651 prot_P45377 [cytoplasm] -> 3-Oxopropionyl Coenzyme A [mitochondrion] + H+ [mitochondrion] + NADPH [mitochondrion] | several | - | Akr1b8 | -
HMR_9804_REV_EXP_22: HMR 9804 (reversible) | 3-Oxopropionyl Coenzyme A [mitochondrion] + H+ [mitochondrion] + NADPH [mitochondrion] + 2.17467 prot_Q9EQ06 [cytoplasm] -> 3-Hydroxypropanoyl Coenzyme A [mitochondrion] + NADP+ [mitochondrion] | several | - | Hsd17b11 | -
HMR_9804_EXP_22: HMR 9804 | 3-Hydroxypropanoyl Coenzyme A [mitochondrion] + NADP+ [mitochondrion] + 2.17467 prot_Q9EQ06 [cytoplasm] -> 3-Oxopropionyl Coenzyme A [mitochondrion] + H+ [mitochondrion] + NADPH [mitochondrion] | several | - | Hsd17b11 | -
HMR_9804_REV_EXP_23: HMR 9804 (reversible) | 3-Oxopropionyl Coenzyme A [mitochondrion] + H+ [mitochondrion] + NADPH [mitochondrion] + 197.483 prot_A0A1Y7VNR7 [cytoplasm] -> 3-Hydroxypropanoyl Coenzyme A [mitochondrion] + NADP+ [mitochondrion] | several | - | Akr1c6 | -
HMR_9804_EXP_23: HMR 9804 | 3-Hydroxypropanoyl Coenzyme A [mitochondrion] + NADP+ [mitochondrion] + 111.258 prot_A0A1Y7VNR7 [cytoplasm] -> 3-Oxopropionyl Coenzyme A [mitochondrion] + H+ [mitochondrion] + NADPH [mitochondrion] | several | - | Akr1c6 | -
HMR_9804_REV_EXP_24: HMR 9804 (reversible) | 3-Oxopropionyl Coenzyme A [mitochondrion] + H+ [mitochondrion] + NADPH [mitochondrion] + 1.51923 prot_Q8R318 [cytoplasm] -> 3-Hydroxypropanoyl Coenzyme A [mitochondrion] + NADP+ [mitochondrion] | several | - | Akr1b10 | -
HMR_9804_EXP_24: HMR 9804 | 3-Hydroxypropanoyl Coenzyme A [mitochondrion] + NADP+ [mitochondrion] + 1.34837 prot_Q8R318 [cytoplasm] -> 3-Oxopropionyl Coenzyme A [mitochondrion] + H+ [mitochondrion] + NADPH [mitochondrion] | several | - | Akr1b10 | -
HMR_9804_REV_EXP_25: HMR 9804 (reversible) | 3-Oxopropionyl Coenzyme A [mitochondrion] + H+ [mitochondrion] + NADPH [mitochondrion] + 0.31911 prot_Q3UQM5 [cytoplasm] -> 3-Hydroxypropanoyl Coenzyme A [mitochondrion] + NADP+ [mitochondrion] | several | - | Rdh14 | -
HMR_9804_EXP_25: HMR 9804 | 3-Hydroxypropanoyl Coenzyme A [mitochondrion] + NADP+ [mitochondrion] + 0.384411 prot_Q3UQM5 [cytoplasm] -> 3-Oxopropionyl Coenzyme A [mitochondrion] + H+ [mitochondrion] + NADPH [mitochondrion] | several | - | Rdh14 | -
HMR_9804_REV_EXP_3: HMR 9804 (reversible) | 3-Oxopropionyl Coenzyme A [mitochondrion] + H+ [mitochondrion] + NADPH [mitochondrion] + 0.0339386 prot_Q149L0 [cytoplasm] -> 3-Hydroxypropanoyl Coenzyme A [mitochondrion] + NADP+ [mitochondrion] | several | - | Dhrs2 | -
HMR_9804_EXP_3: HMR 9804 | 3-Hydroxypropanoyl Coenzyme A [mitochondrion] + NADP+ [mitochondrion] + 0.0339386 prot_Q149L0 [cytoplasm] -> 3-Oxopropionyl Coenzyme A [mitochondrion] + H+ [mitochondrion] + NADPH [mitochondrion] | several | - | Dhrs2 | -
HMR_9804_REV_EXP_4: HMR 9804 (reversible) | 3-Oxopropionyl Coenzyme A [mitochondrion] + H+ [mitochondrion] + NADPH [mitochondrion] + 0.506162 prot_Q3U816 [cytoplasm] -> 3-Hydroxypropanoyl Coenzyme A [mitochondrion] + NADP+ [mitochondrion] | several | - | Htatip2 | -
HMR_9804_EXP_4: HMR 9804 | 3-Hydroxypropanoyl Coenzyme A [mitochondrion] + NADP+ [mitochondrion] + 0.826143 prot_Q3U816 [cytoplasm] -> 3-Oxopropionyl Coenzyme A [mitochondrion] + H+ [mitochondrion] + NADPH [mitochondrion] | several | - | Htatip2 | -
HMR_9804_REV_EXP_5: HMR 9804 (reversible) | 3-Oxopropionyl Coenzyme A [mitochondrion] + H+ [mitochondrion] + NADPH [mitochondrion] + 0.529411 prot_A0A068BEQ2 [cytoplasm] -> 3-Hydroxypropanoyl Coenzyme A [mitochondrion] + NADP+ [mitochondrion] | several | - | Hsd17b8 | -
HMR_9804_EXP_5: HMR 9804 | 3-Hydroxypropanoyl Coenzyme A [mitochondrion] + NADP+ [mitochondrion] + 1.06725 prot_A0A068BEQ2 [cytoplasm] -> 3-Oxopropionyl Coenzyme A [mitochondrion] + H+ [mitochondrion] + NADPH [mitochondrion] | several | - | Hsd17b8 | -
HMR_9804_REV_EXP_6: HMR 9804 (reversible) | 3-Oxopropionyl Coenzyme A [mitochondrion] + H+ [mitochondrion] + NADPH [mitochondrion] + 35.2546 prot_Q8VCH7 [cytoplasm] -> 3-Hydroxypropanoyl Coenzyme A [mitochondrion] + NADP+ [mitochondrion] | several | - | Rdh10 | -
HMR_9804_EXP_6: HMR 9804 | 3-Hydroxypropanoyl Coenzyme A [mitochondrion] + NADP+ [mitochondrion] + 35.2546 prot_Q8VCH7 [cytoplasm] -> 3-Oxopropionyl Coenzyme A [mitochondrion] + H+ [mitochondrion] + NADPH [mitochondrion] | several | - | Rdh10 | -
HMR_9804_REV_EXP_7: HMR 9804 (reversible) | 3-Oxopropionyl Coenzyme A [mitochondrion] + H+ [mitochondrion] + NADPH [mitochondrion] + 2.32074 prot_Q5F204 [cytoplasm] -> 3-Hydroxypropanoyl Coenzyme A [mitochondrion] + NADP+ [mitochondrion] | several | - | Mdh1b | -
HMR_9804_EXP_7: HMR 9804 | 3-Hydroxypropanoyl Coenzyme A [mitochondrion] + NADP+ [mitochondrion] + 2.67221 prot_Q5F204 [cytoplasm] -> 3-Oxopropionyl Coenzyme A [mitochondrion] + H+ [mitochondrion] + NADPH [mitochondrion] | several | - | Mdh1b | -
HMR_9804_REV_EXP_8: HMR 9804 (reversible) | 3-Oxopropionyl Coenzyme A [mitochondrion] + H+ [mitochondrion] + NADPH [mitochondrion] + 31.3778 prot_A0A0R4J1M3 [cytoplasm] -> 3-Hydroxypropanoyl Coenzyme A [mitochondrion] + NADP+ [mitochondrion] | several | - | Rdh12 | -
HMR_9804_EXP_8: HMR 9804 | 3-Hydroxypropanoyl Coenzyme A [mitochondrion] + NADP+ [mitochondrion] + 31.3778 prot_A0A0R4J1M3 [cytoplasm] -> 3-Oxopropionyl Coenzyme A [mitochondrion] + H+ [mitochondrion] + NADPH [mitochondrion] | several | - | Rdh12 | -
HMR_9804_REV_EXP_9: HMR 9804 (reversible) | 3-Oxopropionyl Coenzyme A [mitochondrion] + H+ [mitochondrion] + NADPH [mitochondrion] + 0.217593 prot_D3Z6C4 [cytoplasm] -> 3-Hydroxypropanoyl Coenzyme A [mitochondrion] + NADP+ [mitochondrion] | several | - | Cbr4 | -
HMR_9804_EXP_9: HMR 9804 | 3-Hydroxypropanoyl Coenzyme A [mitochondrion] + NADP+ [mitochondrion] + 0.519866 prot_D3Z6C4 [cytoplasm] -> 3-Oxopropionyl Coenzyme A [mitochondrion] + H+ [mitochondrion] + NADPH [mitochondrion] | several | - | Cbr4 | -

Genes: Ldhal6b, Ldhc, Uevld, Ldhb, Ldha, Acat1, Aacs, Acss2, Acss1, Acss3, Hsd17b14, Ctbp1, Rdh13, Bdh2, Sdr9c7, Sdr16c5, Hsd11b2, Sdr42e2, Sdr42e1, Wwox, Akr1c21, Hsd3b7, Adh5, Akr1b8, Hsd17b11, Akr1c6, Akr1b10, Rdh14, Dhrs2, Htatip2, Hsd17b8, Rdh10, Mdh1b, Rdh12, Cbr4, Aldh6a1, Bckdha, Bckdhb, Dld, Dbt